One subsystem of 1298595.6 (emmamglass/ProbioticsAndWomensHealth), a genome-scale metabolic model of Veillonella rogosae JCM 15642: 7 reactions and 16 genes.
The model file names no subsystems; reactions are grouped by the subsystem or pathway that their identifiers have in BiGG, VMH, KEGG or MetaCyc, so a group may be only a fragment of its pathway.
The model names genes by KEGG entries, such as tmz:Tmz1t_0143. These are probably homologs, not this organism's own genes.

- Hippurate + H2O <=> Benzoate + Glycine in the cytosol. N-Benzoylglycine amidohydrolase (EC 3.5.1.32), encoded by tmz:Tmz1t_0143 or ngg:RG540_CH38170 or eak:EKH55_0168 or cnc:CNE_1c00710 or labp:FJ695_12265.
- 2-Phenylacetamide + H2O + H+ <=> NH3 + PACT in the cytosol. 2-phenylacetamide amidohydrolase (EC 3.5.1.4), encoded by lagg:B0E33_10030 or vei:Veis_0353 or paeq:R50912_07745.
- ATP + PACT + CoA => PPi + AMP + Phenylacetyl-CoA + 2 H+ in the cytosol. Phenylacetate-Coa Ligase (EC 6.2.1.30), encoded by dwd:DSCW_47150.
- H2O + Phenylacetyl-CoA => 2-phenylacetate + CoA + H+ in the cytosol. R09840 (EC 3.1.2.-), encoded by fro:AALO17_26310.
- Caffeoyl-CoA + S-Adenosyl-L-methionine <=> Feruloyl-CoA + S-Adenosyl-homocysteine + H+ in the cytosol. Caffeoyl-CoA O-methyltransferase (EC 2.1.1.104), encoded by bce:BC4378.
- Phenylpyruvate + L-Glutamate <=> L-Phenylalanine + 2-Oxoglutarate in the cytosol. Phenylalanine Transaminase (EC 2.6.1.1, 2.6.1.5, 2.6.1.57), encoded by vpr:Vpar_0075 or vdn:NCTC11831_00788 or mdv:C5Q96_00430 or vpr:Vpar_0132.
- D-Phenylalanine + 2-Oxoglutarate <=> Phenylpyruvate + D-Glutamate in the cytosol. D-Phenylalanine:2-oxoglutarate aminotransferase (EC 2.6.1.21), encoded by vdn:NCTC11831_00408.

Genes: dwd:DSCW_47150, tmz:Tmz1t_0143, ngg:RG540_CH38170, eak:EKH55_0168, cnc:CNE_1c00710, labp:FJ695_12265, vpr:Vpar_0075, vdn:NCTC11831_00788, mdv:C5Q96_00430, vpr:Vpar_0132, fro:AALO17_26310, lagg:B0E33_10030, vei:Veis_0353, paeq:R50912_07745, bce:BC4378, vdn:NCTC11831_00408

Subsystem: Phenylalanine metabolism